1316409.3 (emmamglass/PATHGENN): D-Glutamine and D-glutamate metabolism
Organism: Streptococcus sp. HSISB1
3 reactions and 6 genes.
The model file names no subsystems; reactions are grouped by the subsystem or pathway that their identifiers have in BiGG, VMH, KEGG or MetaCyc, so a group may be only a fragment of its pathway.
Identifiers like metz:METMT2_0819 are KEGG genes, often of other species, which seem to stand in for this genome's matching genes.

- UDP-MurNAc + ATP + L-Alanine → UDP-N-acetylmuramoyl-L-alanine + ADP + Phosphate + H+ in the cytosol. UDP-N-acetylmuramate:L-alanine ligase (ADP-forming) (EC 6.3.2.8), encoded by metz:METMT2_0819 or slu:KE3_1678.
- UDP-N-acetylmuramoyl-L-alanine + ATP + D-Glutamate → UDP-N-acetylmuramoyl-L-alanyl-D-glutamate + ADP + Phosphate + H+ in the cytosol. UDP-N-acetylmuramoyl-L-alanine:D-glutamate ligase(ADP-forming) (EC 6.3.2.9), encoded by sig:N596_00275 or smn:SMA_0558 or sif:Sinf_0475.
- L-Glutamate ⇌ D-Glutamate in the cytosol. Glutamate Racemase (EC 5.1.1.3), encoded by sif:Sinf_1538.